One subsystem of ChargeInt (egreen18/LrGG_GEM), a genome-scale metabolic model of an organism or community that the file does not name: 11 reactions and 7 genes.
The model file names no subsystems; reactions are grouped by the subsystem or pathway that their identifiers have in BiGG, VMH, KEGG or MetaCyc, so a group may be only a fragment of its pathway.

1. Dihydrofolate reductase
   Nicotinamide adenine dinucleotide phosphate + 7,8-Dihydrofolate <-> Nicotinamide adenine dinucleotide phosphate - reduced + Folate  (cytosol)
   Genes: lcl_NC_013198_1_prot_WP_014569635_1_1358

2. Glycolaldehyde dehydrogenase, EC 1.2.1.21
   H2O + Nicotinamide adenine dinucleotide + Glycolaldehyde -> 2 H+ + Nicotinamide adenine dinucleotide - reduced + Glycolate  (cytosol)
   Note: RHEA: 20001;20002;20003;20004
BioCyc: META:GLYCOLALD-DEHYDROG-RXN
MetaNetX (MNX) Equation: MNXR2565
KEGG Reaction: R01333

3. 5 formethyltetrahydrofolate cyclo ligase, EC 6.3.3.2
   ATP + 5-Formyltetrahydrofolate -> ADP + Phosphate + 5,10-Methenyltetrahydrofolate  (cytosol)
   Genes: lcl_NC_013198_1_prot_WP_005691925_1_703
   Note: RHEA: 10488;10489;10490;10491
MetaNetX (MNX) Equation: MNXR2316
KEGG Reaction: R02301

4. Methenyltetrahydrofolate cyclohydrolase, EC 3.5.4.9
   H2O + 5,10-Methenyltetrahydrofolate <-> 10-Formyltetrahydrofolate + H+  (cytosol)
   Genes: lcl_NC_013198_1_prot_WP_005684395_1_1646 or lcl_NC_013198_1_prot_WP_014569651_1_1426
   Note: RHEA: 23700;23701;23702;23703
MetaNetX (MNX) Equation: MNXR3641
KEGG Reaction: R01655

5. Methylenetetrahydrofolate dehydrogenase (NADP), EC 1.5.1.5
   Nicotinamide adenine dinucleotide phosphate + 5,10-Methylenetetrahydrofolate <-> Nicotinamide adenine dinucleotide phosphate - reduced + 5,10-Methenyltetrahydrofolate  (cytosol)
   Genes: lcl_NC_013198_1_prot_WP_005684395_1_1646
   Note: RHEA: 22812;22813;22814;22815
MetaNetX (MNX) Equation: MNXR3642
KEGG Reaction: R01220

6. Tetrahydrofolate aminomethyltransferase, EC 2.1.2.10
   H2O + 5,10-Methenyltetrahydrofolate -> H+ + 5-Formyltetrahydrofolate  (cytosol)
   Genes: lcl_NC_013198_1_prot_WP_005684912_1_1137
   Note: RHEA: 34767;34768;34769;34770
MetaNetX (MNX) Equation: MNXR2272
KEGG Reaction: R02300

7. 5-Formyltetrahydrofolate, EC 2.1.2.5
   L-Glutamate + H+ + 5-Formyltetrahydrofolate -> 5,6,7,8-Tetrahydrofolate + N-Formyl-L-glutamate  (cytosol)
   Note: RHEA: 23240;23241;23242;23243
MetaNetX (MNX) Equation: MNXR39706
KEGG Reaction: R03189

8. Formate-tetrahydrofolate ligase, EC 6.3.4.3
   ATP + Formate + 5,6,7,8-Tetrahydrofolate -> 10-Formyltetrahydrofolate + ADP + Phosphate  (cytosol)
   Genes: lcl_NC_013198_1_prot_WP_005684395_1_1646 or lcl_NC_013198_1_prot_WP_014569651_1_1426
   Note: RHEA: 20221;20222;20223;20224
MetaNetX (MNX) Equation: MNXR2319
KEGG Reaction: R00943

9. Glycine Cleavage System, EC 2.1.2.10
   Nicotinamide adenine dinucleotide + Glycine + 5,6,7,8-Tetrahydrofolate -> Ammonium + Nicotinamide adenine dinucleotide - reduced + CO2 + 5,10-Methylenetetrahydrofolate  (cytosol)
   Genes: lcl_NC_013198_1_prot_WP_014569526_1_1156
   Note: MetaNetX (MNX) Equation: MNXR83036

10. 5,10-methylenetetrahydrofolate reductase (NADH), EC 1.5.1.20
   2 H+ + Nicotinamide adenine dinucleotide - reduced + 5,10-Methylenetetrahydrofolate -> Nicotinamide adenine dinucleotide + 5-Methyltetrahydrofolate  (cytosol)
   Genes: lcl_NC_013198_1_prot_WP_014569191_1_580
   Note: RHEA: 19821;19822;19823;19824
MetaNetX (MNX) Equation: MNXR3644
KEGG Reaction: R07168

11. 5,10-methylenetetrahydrofolate reductase (NADH), EC 1.5.1.20
   H+ + Nicotinamide adenine dinucleotide - reduced + 5,10-Methylenetetrahydrofolate -> Nicotinamide adenine dinucleotide + 5-Methyltetrahydrofolate  (cytosol)
   Genes: lcl_NC_013198_1_prot_WP_014569191_1_580
   Note: RHEA: 19821;19822;19823;19824
MetaNetX (MNX) Equation: MNXR3644
KEGG Reaction: R07168

Subsystem: Folate Metabolism